Cardiolipin Biosynthesis CL(8:0/i-12:0/13:0/a-17:0) (PW442715)

Organism: Mus musculus
Category: Metabolic
Propagated by homology from PW379636

Description
Cardiolipin (CL) is an important component of the inner mitochondrial membrane where it constitutes about 20% of the total lipid composition. It is essential for the optimal function of numerous enzymes that are involved in mitochondrial energy metabolism (Wikipedia). Cardiolipin biosynthesis occurs mainly in the mitochondria, but there also exists an alternative synthesis route for CDP-diacylglycerol that takes place in the endoplasmic reticulum. This second route may supplement this pathway. All membrane-localized enzymes are coloured dark green in the image. First, dihydroxyacetone phosphate (or glycerone phosphate) from glycolysis is used by the cytosolic enzyme glycerol-3-phosphate dehydrogenase [NAD(+)] to synthesize sn-glycerol 3-phosphate. Second, the mitochondrial outer membrane enzyme glycerol-3-phosphate acyltransferase esterifies an acyl-group to the sn-1 position of sn-glycerol 3-phosphate to form 1-acyl-sn-glycerol 3-phosphate (lysophosphatidic acid or LPA). Third, the enzyme 1-acyl-sn-glycerol-3-phosphate acyltransferase converts LPA into phosphatidic acid (PA or 1,2-diacyl-sn-glycerol 3-phosphate) by esterifying an acyl-group to the sn-2 position of the glycerol backbone. PA is then transferred to the inner mitochondrial membrane to continue cardiolipin synthesis. Fourth, magnesium-dependent phosphatidate cytidylyltransferase catalyzes the conversion of PA into CDP-diacylglycerol. Fifth, CDP-diacylglycerol--glycerol-3-phosphate 3-phosphatidyltransferase synthesizes phosphatidylglycerophosphate (PGP). Sixth, phosphatidylglycerophosphatase and protein-tyrosine phosphatase dephosphorylates PGP to form phosphatidylglycerol (PG). Last, cardiolipin synthase catalyzes the synthesis of cardiolipin by transferring a phosphatidyl group from a second CDP-diacylglycerol to PG. It requires a divalent metal cation cofactor.

Proteins
Glycerol-3-phosphate dehydrogenase [NAD(+)], cytoplasmic (Gpd1, P13707); Glycerol-3-phosphate dehydrogenase [NAD(+)], cytoplasmic (Gpd1, Q5DTS5); 1-Acyl-sn-glycerol-3-phosphate acyltransferase epsilon (Agpat5, Q9D1E8); 1-acyl-sn-glycerol-3-phosphate acyltransferase epsilon (Agpat5, Q8CGN6); Phosphatidate cytidylyltransferase 2 (Cds2, Q99L43); Phosphatidate cytidylyltransferase 2 (Cds2, Q6NSU1); CDP-diacylglycerol--glycerol-3-phosphate 3-phosphatidyltransferase, mitochondrial (Pgs1, Q8BHF7); CDP-diacylglycerol--glycerol-3-phosphate 3-phosphatidyltransferase, mitochondrial (Pgs1, Q8R4R7); Phosphatidylglycerophosphatase and protein-tyrosine phosphatase 1 (Ptpmt1, Q66GT5); Phosphatidylglycerophosphatase and protein-tyrosine phosphatase 1 (Ptpmt1, Q9D622); Glycerol-3-phosphate acyltransferase; Cardiolipin synthase

Genes in the diagram
Gpam, Crls1

Metabolites
Coenzyme A; Cytidine monophosphate; Cytidine triphosphate; Dihydroxyacetone phosphate; Glycerol 3-phosphate; Hydrogen Ion; Isododecanoyl-CoA; LysoPA(8:0/0:0); NAD; NADH; Octanoyl-CoA; PA(8:0/i-12:0); PG(16:0/16:0); Phosphate; Pyrophosphate; Water

Reactions among these elements
1. Dihydroxyacetone phosphate + NADH => Glycerol 3-phosphate + NAD; catalyst: Glycerol-3-phosphate dehydrogenase [NAD(+)], cytoplasmic (Gpd1)
2. Octanoyl-CoA + Glycerol 3-phosphate => Coenzyme A + LysoPA(8:0/0:0); catalyst: Glycerol-3-phosphate acyltransferase (Gpam)
3. LysoPA(8:0/0:0) + Isododecanoyl-CoA => Coenzyme A + PA(8:0/i-12:0); catalyst: 1-Acyl-sn-glycerol-3-phosphate acyltransferase epsilon